One subsystem of Gut microbiome atlas model msp_0578, a genome-scale metabolic model of [Clostridium] sp. CAG:269 (metagenomic species pangenome msp_0578): 4 reactions.
The model file names no subsystems; reactions are grouped by the subsystem or pathway that their identifiers have in BiGG, VMH, KEGG or MetaCyc, so a group may be only a fragment of its pathway.

reaction | equation | compartment | EC | gene rule | PMID
GTP 7,8-8,9-dihydrolase | H2O + GTP => Formamidopyrimidine nucleoside triphosphate | cytosol | 3.5.4.16 | - | -
Formamidopyrimidine nucleoside triphosphate 7,8-8,9-dihydrolase | H2O + Formamidopyrimidine nucleoside triphosphate <=> Formate + H+ + 2,5-Diaminopyrimidine nucleoside triphosphate | cytosol | 3.5.4.16 | - | -
GTP 7,8-8,9-dihydrolase | 2,5-Diaminopyrimidine nucleoside triphosphate <=> 2,5-Diamino-6-(5'-triphosphoryl-3',4'-trihydroxy-2'-oxopentyl)- amino-4-oxopyrimidine | cytosol | 3.5.4.16, 6.-.-.- | - | -
2-Amino-4-hydroxy-6-(erythro-1,2,3-trihydroxypropyl) | 2,5-Diamino-6-(5'-triphosphoryl-3',4'-trihydroxy-2'-oxopentyl)- amino-4-oxopyrimidine => H2O + 7,8-Dihydroneopterin 3'-triphosphate | cytosol | 3.5.4.16 | - | -

Subsystem: Folate biosynthesis